LPlantarum (Anna-cell/mimeco): alkane oxidation
Organism: an organism or community that the file does not name
23 reactions and 2 genes.

1. 2,5-dioxopentanoate:NADP+ 5-oxidoreductase (rxn00196_c0), EC 1.2.1.3, 1.1.1.70
   H2O + NADP + 2,5-Dioxopentanoate <=> 2 H+ + NADPH + 2-Oxoglutarate  (cytosol)
   Genes: WP_003642338.1 or WP_022638376.1

2. Acetaldehyde:NAD+ oxidoreductase (rxn00506_c0), EC 1.2.1.3, 1.1.1.70
   H2O + NAD + Acetaldehyde => 2 H+ + NADH + Acetate  (cytosol)
   Genes: WP_003642338.1 or WP_022638376.1

3. 3-aminopropanal:NAD+ oxidoreductase (rxn00653_c0), EC 1.2.1.3, 1.1.1.70
   2 H+ + NADH + beta-Alanine <=> H2O + NAD + 3-Aminopropanal  (cytosol)
   Genes: WP_003642338.1 or WP_022638376.1

4. D-Glyceraldehyde:NAD+ oxidoreductase (rxn01286_c0), EC 1.2.1.3, 1.1.1.70
   H2O + NAD + D-Glyceraldehyde => 2 H+ + NADH + Glycerate  (cytosol)
   Genes: WP_022638376.1

5. 4-Aminobutyraldehyde:NAD+ oxidoreductase (rxn01459_c0), EC 1.2.1.3, 1.1.1.70
   H2O + NADP + 4-Aminobutanal => 2 H+ + NADPH + GABA  (cytosol)
   Genes: WP_022638376.1

6. 4-aminobutanal:NAD+ 1-oxidoreductase (rxn01851_c0), EC 1.2.1.3, 1.1.1.70
   H2O + NAD + 4-Aminobutanal => 2 H+ + NADH + GABA  (cytosol)
   Genes: WP_003642338.1 or WP_022638376.1

7. Indole-3-acetaldehyde:NAD+ oxidoreductase (rxn01937_c0), EC 1.2.1.3, 1.1.1.70
   H2O + NAD + Indoleacetaldehyde <=> 2 H+ + NADH + Indoleacetate  (cytosol)
   Genes: WP_022638376.1

8. 2-Propyn-1-al:NAD+ oxidoreductase (rxn02106_c0), EC 1.2.1.3, 1.1.1.70
   H2O + NAD + 2-Propyn-1-al <=> 2 H+ + NADH + Propynoate  (cytosol)
   Genes: WP_022638376.1

9. D-Glucuronolactone:NAD+ oxidoreductase (rxn02122_c0), EC 1.2.1.3, 1.1.1.70
   2 H2O + NAD + Glucurone => 3 H+ + NADH + D-Glucarate  (cytosol)
   Genes: WP_022638376.1

10. 4-Trimethylammoniobutanal:NAD+ 1-oxidoreductase (rxn02350_c0), EC 1.2.1.3, 1.1.1.70
   H2O + NAD + 4-Trimethylammoniobutanal <=> 2 H+ + NADH + gamma-butyrobetaine  (cytosol)
   Genes: WP_003642338.1 or WP_022638376.1

11. 3,4-Dihydroxyphenylacetaldehyde:NAD+ oxidoreductase (rxn02364_c0), EC 1.2.1.3, 1.1.1.70
   H2O + NAD + Protocatechuatealdehyde <=> 2 H+ + NADH + Homoprotocatechuate  (cytosol)
   Genes: WP_022638376.1

12. (S)-Methylmalonate semialdehyde:NAD+ oxidoreductase (rxn02729_c0), EC 1.2.1.3, 1.1.1.70
   H2O + NAD + 3-Oxo-2-methylpropanoate <=> 2 H+ + NADH + Methylmalonate  (cytosol)
   Genes: WP_022638376.1

13. Imidazole acetaldehyde:NAD+ oxidoreductase (rxn02853_c0), EC 1.2.1.3, 1.1.1.70
   H2O + NAD + Imidazole acetaldehyde <=> 2 H+ + NADH + 4-Imidazoleacetate  (cytosol)
   Genes: WP_022638376.1

14. 3alpha,7alpha-Dihydroxy-5beta-cholestan-26-al:NAD+ oxidoreductase (rxn03106_c0), EC 1.2.1.3, 1.1.1.70
   H2O + NAD + 3alpha,7alpha-Dihydroxy-5beta-cholestan-26-al <=> 2 H+ + NADH + 3alpha,7alpha-Dihydroxy-5beta-cholestanate  (cytosol)
   Genes: WP_022638376.1

15. 3,4-Dihydroxymandelaldehyde:NAD+ oxidoreductase (rxn03335_c0), EC 1.2.1.3, 1.1.1.70
   H2O + NAD + 3,4-Dihydroxymandelaldehyde <=> 2 H+ + NADH + Dihydroxymandelic acid  (cytosol)
   Genes: WP_003642338.1 or WP_022638376.1

16. 3-Methoxy-4-hydroxyphenylglycolaldehyde:NAD+ oxidoreductase (rxn03343_c0), EC 1.2.1.3, 1.1.1.70
   H2O + NAD + 3-Methoxy-4-hydroxyphenylglycolaldehyde <=> 2 H+ + NADH + Vanillylmandelic acid  (cytosol)
   Genes: WP_003642338.1 or WP_022638376.1

17. 5-Hydroxyindoleacetaldehyde:NAD+ oxidoreductase (rxn03354_c0), EC 1.2.1.3, 1.1.1.70
   H2O + NAD + 5-Hydroxyindoleacetaldehyde <=> 2 H+ + NADH + 5-Hydroxyindoleacetate  (cytosol)
   Genes: WP_022638376.1

18. N4-Acetylaminobutanal:NAD+ oxidoreductase (rxn03423_c0), EC 1.2.1.3, 1.1.1.70
   H2O + NAD + N4-Acetylaminobutanal <=> 2 H+ + NADH + 4-Acetamidobutanoate  (cytosol)
   Genes: WP_022638376.1

19. Chloroacetaldehyde:NAD+ oxidoreductase (rxn03598_c0), EC 1.2.1.3, 1.1.1.70
   H2O + NAD + 2-Chloroethanal <=> 2 H+ + NADH + Chloroacetic acid  (cytosol)
   Genes: WP_022638376.1

20. Aldehyde:NAD+ oxidoreductase (rxn04234_c0), EC 1.2.1.3, 1.1.1.70
   H2O + NAD + Perillaldehyde <=> 2 H+ + NADH + Perillic acid  (cytosol)
   Genes: WP_022638376.1

21. 1-octanal dehydrogenase (NAD+) (rxn09975_c0), EC 1.2.1.3, 1.1.1.70
   H2O + NAD + octanal <=> 2 H+ + NADH + octanoate  (cytosol)
   Genes: WP_022638376.1

22. fatty aldehyde dehydrogenase (rxn19124_c0), EC 1.2.1.3, 1.1.1.70
   H2O + NAD + 1-Octanal <=> 2 H+ + NADH + octanoate  (cytosol)
   Genes: WP_022638376.1

23. 3-Butyn-1-al:NAD+ oxidoreductase (rxn33160_c0), EC 1.2.1.3, 1.1.1.70
   H2O + NAD + 3-Butyn-1-al <=> 2 H+ + NADH + 3-Butynoate  (cytosol)
   Genes: WP_022638376.1

Genes: WP_003642338.1, WP_022638376.1